A KEGG organism pathway
Organism: Brevibacillus composti (Prokaryotes > Bacteria > Bacilli > Brevibacillus) (part 7 of 7)
Genes are placed on KEGG's reference pathway by orthology. The organism may not use every step.

Further reactions:
- D-Tagatose 6-phosphate <=> D-Tagatose 1,6-bisphosphate. CTP + D-Tagatose 6-phosphate <=> CDP + D-Tagatose 1,6-bisphosphate (R03237, EC 2.7.1.11). Catalysed by 6-phosphofructokinase 1: pfkA.
- D-Tagatose 6-phosphate <=> D-Tagatose 1,6-bisphosphate. UTP + D-Tagatose 6-phosphate <=> UDP + D-Tagatose 1,6-bisphosphate (R03238, EC 2.7.1.11). Catalysed by 6-phosphofructokinase 1: pfkA.
- D-Tagatose 6-phosphate <=> D-Tagatose 1,6-bisphosphate. ITP + D-Tagatose 6-phosphate <=> IDP + D-Tagatose 1,6-bisphosphate (R03239, EC 2.7.1.11). Catalysed by 6-phosphofructokinase 1: pfkA.
- myo-Inositol 4-phosphate <=> myo-Inositol. myo-Inositol 4-phosphate + H2O <=> myo-Inositol + Orthophosphate (R01186, EC 3.1.3.25). Catalysed by myo-inositol-1(or 4)-monophosphatase: JD108_06045, JD108_06245.
- Putrescine <=> N-Acetylputrescine. Acetyl-CoA + Putrescine <=> CoA + N-Acetylputrescine (R01154, EC 2.3.1.57). Catalysed by diamine N-acetyltransferase: JD108_03690.
- Putrescine <=> 4-Aminobutyraldehyde. Putrescine + 2-Oxoglutarate <=> 4-Aminobutyraldehyde + L-Glutamate (R01155, EC 2.6.1.82). Catalysed by putrescine aminotransferase: JD108_17670.
- 5-Hydroxy-N-formylkynurenine <=> 5-Hydroxykynurenine. 5-Hydroxy-N-formylkynurenine + H2O <=> 5-Hydroxykynurenine + Formate (R04911, EC 3.5.1.9). Catalysed by arylformamidase: kynB.
- L-Glutamate 5-semialdehyde <=> L-Glutamate. L-Glutamate 5-semialdehyde + NAD+ + H2O <=> L-Glutamate + NADH + H+ (R00245, EC 1.2.1.88). Catalysed by 1-pyrroline-5-carboxylate dehydrogenase: pruA.
- 3'-Phosphoadenylyl sulfate <=> Adenylyl sulfate. 3'-Phosphoadenylyl sulfate + H2O <=> Adenylyl sulfate + Orthophosphate (R00508, EC 3.1.3.7). Catalysed by bifunctional oligoribonuclease and PAP phosphatase NrnA: JD108_10075.
- sn-Glycerol 3-phosphate <=> Glycerone phosphate. sn-Glycerol 3-phosphate + NAD+ <=> Glycerone phosphate + NADH + H+ (R00842, EC 1.1.1.94). Catalysed by glycerol-3-phosphate dehydrogenase (NAD(P)+): JD108_12515.
- sn-Glycerol 3-phosphate <=> Glycerone phosphate. sn-Glycerol 3-phosphate + NADP+ <=> Glycerone phosphate + NADPH + H+ (R00844, EC 1.1.1.94). Catalysed by glycerol-3-phosphate dehydrogenase (NAD(P)+): JD108_12515.
- sn-Glycerol 3-phosphate <=> Glycerol. ATP + Glycerol <=> ADP + sn-Glycerol 3-phosphate (R00847, EC 2.7.1.30). Catalysed by glycerol kinase: glpK (JD108_09005).
- sn-Glycerol 3-phosphate <=> Glycerone phosphate. sn-Glycerol 3-phosphate + FAD <=> Glycerone phosphate + FADH2 (R00848, EC 1.1.5.3). Catalysed by glycerol-3-phosphate dehydrogenase: JD108_09010.
- sn-Glycerol 3-phosphate <=> 1-Acyl-sn-glycerol 3-phosphate. Acyl phosphate + sn-Glycerol 3-phosphate <=> 1-Acyl-sn-glycerol 3-phosphate + Orthophosphate (R12241, EC 2.3.1.275). Catalysed by acyl phosphate:glycerol-3-phosphate acyltransferase: plsY (JD108_12520).
- 1,2-Diacyl-sn-glycerol <=> Phosphatidate. ATP + 1,2-Diacyl-sn-glycerol <=> ADP + Phosphatidate (R02240, EC 2.7.1.107). Catalysed by diacylglycerol kinase (ATP): JD108_14255; diacylglycerol kinase (ATP): JD108_03235.
- 1,2-Diacyl-sn-glycerol <=> 3-D-Glucosyl-1,2-diacylglycerol. UDP-glucose + 1,2-Diacyl-sn-glycerol <=> UDP + 3-D-Glucosyl-1,2-diacylglycerol (R02689, EC 2.4.1.315). Catalysed by processive 1,2-diacylglycerol beta-glucosyltransferase: JD108_01150, JD108_06915.
- 3-D-Glucosyl-1,2-diacylglycerol <=> Diglucosyldiacylglycerol. 3-D-Glucosyl-1,2-diacylglycerol + UDP-glucose <=> Diglucosyldiacylglycerol + UDP (R04377, EC 2.4.1.315). Catalysed by processive 1,2-diacylglycerol beta-glucosyltransferase: JD108_01150, JD108_06915.
- N-Acetyl-D-glucosamine 6-phosphate <=> D-Glucosamine 6-phosphate. N-Acetyl-D-glucosamine 6-phosphate + H2O <=> D-Glucosamine 6-phosphate + Acetate (R02059, EC 3.5.1.25). Catalysed by N-acetylglucosamine-6-phosphate deacetylase: nagA (JD108_05695).
- N-Acetyl-D-glucosamine 6-phosphate <=> N-Acetylmuramic acid 6-phosphate. (R)-Lactate + N-Acetyl-D-glucosamine 6-phosphate <=> N-Acetylmuramic acid 6-phosphate + H2O (R08555, EC 4.2.1.126). Catalysed by N-acetylmuramic acid 6-phosphate etherase: murQ (JD108_16960).
- 3-(Methylthio)propanoate <=> 1,2-Dihydroxy-5-(methylthio)pent-1-en-3-one. 1,2-Dihydroxy-5-(methylthio)pent-1-en-3-one + Oxygen <=> 3-(Methylthio)propanoate + Formate + CO (R07363, EC 1.13.11.53). Catalysed by 1,2-dihydroxy-3-keto-5-methylthiopentene dioxygenase: JD108_04255.
- CDP-diacylglycerol <=> Phosphatidylglycerophosphate. CDP-diacylglycerol + sn-Glycerol 3-phosphate <=> CMP + Phosphatidylglycerophosphate (R01801, EC 2.7.8.5). Catalysed by CDP-diacylglycerol---glycerol-3-phosphate 3-phosphatidyltransferase: pgsA (JD108_10280).
- Phosphatidylglycerophosphate <=> Phosphatidylglycerol. Phosphatidylglycerophosphate + H2O <=> Phosphatidylglycerol + Orthophosphate (R02029, EC 3.1.3.27). Catalysed by phosphatidylglycerophosphatase B: JD108_11855.
- CDP-diacylglycerol + Phosphatidylglycerol <=> Cardiolipin. Phosphatidylglycerol + CDP-diacylglycerol <=> Cardiolipin + CMP (R02030, EC 2.7.8.41). Catalysed by cardiolipin synthase (CMP-forming): JD108_20570.
- Cardiolipin <=> Phosphatidylglycerol. 2 Phosphatidylglycerol <=> Cardiolipin + Glycerol (R07390, EC 2.7.8.-). Catalysed by cardiolipin synthase A/B: cls (JD108_21895).
- D-Glucose 6-phosphate <=> D-Glucose. ATP + D-Glucose <=> ADP + D-Glucose 6-phosphate (R00299, EC 2.7.1.2). Catalysed by glucokinase: JD108_03230.
- D-Glucose 6-phosphate <=> D-Fructose 6-phosphate (R00771, EC 5.3.1.9). Catalysed by glucose-6-phosphate isomerase: JD108_18775.
- D-Glucose 6-phosphate <=> 1D-myo-Inositol 3-phosphate (R07324, EC 5.5.1.4). Catalysed by myo-inositol-1-phosphate synthase: JD108_11585.
- D-Ornithine <=> 5-Amino-2-oxopentanoic acid. D-Ornithine + 2-Oxo acid <=> 5-Amino-2-oxopentanoic acid + D-Amino acid (R02459, EC 2.6.1.21). Catalysed by D-alanine transaminase: dat.
- Glutathione <=> Cys-Gly. Glutathione + H2O <=> Cys-Gly + L-Glutamate (R00494, EC 3.4.19.13). Catalysed by gamma-glutamyltranspeptidase / glutathione hydrolase: ggt (JD108_09365).
- Cys-Gly <=> Glycine + L-Cysteine. Cys-Gly + H2O <=> L-Cysteine + Glycine (R00899, EC 3.4.11.1). Catalysed by leucyl aminopeptidase: JD108_05180.
- Glutathione <=> (5-L-Glutamyl)-L-amino acid. Glutathione + L-Amino acid <=> Cys-Gly + (5-L-Glutamyl)-L-amino acid (R01262, EC 2.3.2.2). Catalysed by gamma-glutamyltranspeptidase / glutathione hydrolase: ggt.
- R-S-Glutathione <=> R-S-Cysteinylglycine. R-S-Glutathione + H2O <=> R-S-Cysteinylglycine + L-Glutamate (R03916, EC 2.3.2.2). Catalysed by gamma-glutamyltranspeptidase / glutathione hydrolase: ggt.
- R-S-Cysteinylglycine <=> S-Substituted L-cysteine. R-S-Cysteinylglycine + H2O <=> S-Substituted L-cysteine + Glycine (R04951, EC 3.4.11.1). Catalysed by leucyl aminopeptidase: JD108_05180.
- Glutathione disulfide <=> Glutathione. Hydrogen peroxide + 2 Glutathione <=> Glutathione disulfide + 2 H2O (R00274, EC 1.11.1.9). Catalysed by glutathione peroxidase: JD108_08295.
- Nitroalkane <=> Nitrite. Ethylnitronate + Oxygen + Reduced FMN <=> Acetaldehyde + Nitrite + FMN + H2O (R00025, EC 1.13.12.16). Catalysed by nitronate monooxygenase: JD108_05680.
- (R)-Malate <=> Pyruvate. (R)-Malate + NAD+ <=> Pyruvate + CO2 + NADH + H+ (R00215, EC 1.1.1.83). Catalysed by tartrate dehydrogenase/decarboxylase / D-malate dehydrogenase: JD108_07975, JD108_11335.
- 4-Hydroxy-2-oxoglutarate <=> Glyoxylate. 4-Hydroxy-2-oxoglutarate <=> Pyruvate + Glyoxylate (R00470, EC 4.1.3.42). Catalysed by 2-dehydro-3-deoxyphosphogluconate aldolase / (4S)-4-hydroxy-2-oxoglutarate aldolase: eda.
- L-Asparagine <=> L-Aspartate. L-Asparagine + H2O <=> L-Aspartate + Ammonia (R00485, EC 3.5.1.1). Catalysed by L-asparaginase: JD108_09700, JD108_12580.
- Nitrile <=> Ammonia. Nitrile + 2 H2O <=> Carboxylate + Ammonia (R00540, EC 3.5.5.1). Catalysed by nitrilase: JD108_18940.
- L-Asparagine <=> L-Aspartate. ATP + L-Aspartate + L-Glutamine + H2O <=> AMP + Diphosphate + L-Asparagine + L-Glutamate (R00578, EC 6.3.5.4). Catalysed by asparagine synthase (glutamine-hydrolysing): asnB (JD108_13730), asnB (JD108_14490).
- ITP <=> IDP. ITP + H2O <=> IDP + Orthophosphate (R00719, EC 3.6.1.73). Catalysed by inosine/xanthosine triphosphatase: JD108_06770.
- ITP <=> IMP. ITP + H2O <=> IMP + Diphosphate (R00720, EC 3.6.1.66). Catalysed by XTP/dITP diphosphohydrolase: JD108_15705.
- ITP <=> IDP. ATP + IDP <=> ADP + ITP (R00722, EC 2.7.4.6). Catalysed by nucleoside-diphosphate kinase: ndk.
- D-Ribose <=> D-Ribose 5-phosphate. ATP + D-Ribose <=> ADP + D-Ribose 5-phosphate (R01051, EC 2.7.1.15). Catalysed by ribokinase: rbsK (JD108_05730).
- ADP-ribose <=> D-Ribose 5-phosphate. ADP-ribose + H2O <=> AMP + D-Ribose 5-phosphate (R01054, EC 3.6.1.13, 3.6.1.-). Catalysed by ADP-ribose diphosphatase: JD108_12965.
- O-Acetyl-L-homoserine <=> L-Homocysteine. O-Acetyl-L-homoserine + Hydrogen sulfide <=> L-Homocysteine + Acetate (R01287, EC 2.5.1.49). Catalysed by O-acetylhomoserine (thiol)-lyase: JD108_02315.
- Acyl-[acyl-carrier protein] <=> trans-2,3-Dehydroacyl-[acyl-carrier protein]. Acyl-[acyl-carrier protein] + NADP+ <=> trans-2,3-Dehydroacyl-[acyl-carrier protein] + NADPH + H+ (R01404, EC 1.3.1.10, 1.3.1.104). Catalysed by enoyl-[acyl-carrier protein] reductase I: fabI; enoyl-[acyl-carrier protein] reductase III: fabL.
- Cob(I)alamin <=> Cobamide coenzyme. ATP + Cob(I)alamin <=> Triphosphate + Cobamide coenzyme (R01492, EC 2.5.1.17). Catalysed by cob(I)alamin adenosyltransferase: JD108_18195; cob(I)alamin adenosyltransferase: cobO.
- Deoxycytidine <=> dCMP. dCMP + H2O <=> Deoxycytidine + Orthophosphate (R01664, EC 3.1.3.5). Catalysed by 5'/3'-nucleotidase: surE; 5'-nucleotidase / UDP-sugar diphosphatase: JD108_15590.
- Deoxycytidine <=> dCMP. ATP + Deoxycytidine <=> ADP + dCMP (R01666, EC 2.7.1.74). Catalysed by deoxyadenosine/deoxycytidine kinase: JD108_13855.
- Butanoic acid <=> Butanoyl-CoA. Butanoyl-CoA + Acetate <=> Butanoic acid + Acetyl-CoA (R01179, EC 2.8.3.8). Catalysed by acetate CoA/acetoacetate CoA-transferase alpha subunit: JD108_14065; acetate CoA/acetoacetate CoA-transferase beta subunit: JD108_14060.
- (R)-S-Lactoylglutathione <=> (R)-Lactate. (R)-S-Lactoylglutathione + H2O <=> Glutathione + (R)-Lactate (R01736, EC 3.1.2.6). Catalysed by hydroxyacylglutathione hydrolase: JD108_08375.
- 2-Keto-D-gluconic acid <=> D-Gluconic acid. D-Gluconic acid + NADP+ <=> 2-Keto-D-gluconic acid + NADPH + H+ (R01739, EC 1.1.1.215). Catalysed by glyoxylate/hydroxypyruvate/2-ketogluconate reductase: JD108_05000.
- 2-Keto-D-gluconic acid <=> D-Gluconic acid. D-Gluconic acid + FAD <=> 2-Keto-D-gluconic acid + FADH2 (R01741, EC 1.1.99.3). Catalysed by gluconate 2-dehydrogenase alpha chain: JD108_21130; gluconate 2-dehydrogenase gamma chain: JD108_21135.
- O-Acetyl-L-homoserine <=> L-Homoserine. Acetyl-CoA + L-Homoserine <=> CoA + O-Acetyl-L-homoserine (R01776, EC 2.3.1.31). Catalysed by homoserine O-succinyltransferase/O-acetyltransferase: metA.
- O-Acetyl-L-homoserine <=> L-Homocysteine. O-Acetyl-L-homoserine + Thiosulfate + Thioredoxin + H+ <=> L-Homocysteine + Sulfite + Thioredoxin disulfide + Acetate (R02026). Catalysed by cystathionine gamma-synthase: JD108_08340; O-acetylhomoserine (thiol)-lyase: JD108_02315.
- (S)-Lactaldehyde <=> Methylglyoxal. (S)-Lactaldehyde + NADP+ <=> Methylglyoxal + NADPH + H+ (R02260, EC 1.1.1.283). Catalysed by methylglyoxal/glyoxal reductase: JD108_06360.
- Nicotinamide-beta-riboside <=> Nicotinamide. Nicotinamide-beta-riboside + Orthophosphate <=> Nicotinamide + alpha-D-Ribose 1-phosphate (R02294, EC 2.4.2.1). Catalysed by purine-nucleoside phosphorylase: JD108_12930; purine-nucleoside phosphorylase: deoD.
- Nicotinamide-beta-riboside <=> Nicotinamide D-ribonucleotide. Nicotinamide D-ribonucleotide + H2O <=> Nicotinamide-beta-riboside + Orthophosphate (R02323, EC 3.1.3.5). Catalysed by 5'/3'-nucleotidase: surE; 5'-nucleotidase / UDP-sugar diphosphatase: JD108_15590.
- Nicotinamide D-ribonucleotide <=> NAD+. ATP + Nicotinamide D-ribonucleotide <=> Diphosphate + NAD+ (R00137, EC 2.7.7.1, 2.7.7.18). Catalysed by nicotinate-nucleotide adenylyltransferase: JD108_14525; HTH-type transcriptional regulator, transcriptional repressor of NAD biosynthesis genes: nadR.
- Nicotinamide-beta-riboside <=> Nicotinamide D-ribonucleotide. ATP + Nicotinamide-beta-riboside <=> ADP + Nicotinamide D-ribonucleotide (R02324, EC 2.7.1.22). Catalysed by HTH-type transcriptional regulator, transcriptional repressor of NAD biosynthesis genes: nadR.
- Deoxycytidine <=> Deoxyuridine. Deoxycytidine + H2O <=> Deoxyuridine + Ammonia (R02485, EC 3.5.4.5). Catalysed by cytidine deaminase: JD108_14245.
- Deoxyuridine <=> dUMP. ATP + Deoxyuridine <=> ADP + dUMP (R02099, EC 2.7.1.21). Catalysed by thymidine kinase: JD108_20825.
- Deoxyuridine <=> dUMP. dUMP + H2O <=> Deoxyuridine + Orthophosphate (R02102, EC 3.1.3.5). Catalysed by 5'/3'-nucleotidase: surE; 5'-nucleotidase / UDP-sugar diphosphatase: JD108_15590.
- Deoxyuridine <=> Uracil. Deoxyuridine + Orthophosphate <=> Uracil + 2-Deoxy-D-ribose 1-phosphate (R02484, EC 2.4.2.2, 2.4.2.3, 2.4.2.1). Catalysed by pyrimidine-nucleoside phosphorylase: JD108_12925; uridine phosphorylase: JD108_21215; purine-nucleoside phosphorylase: JD108_12930; purine-nucleoside phosphorylase: deoD.
- beta-D-Fructose 6-phosphate <=> alpha-D-Glucose 6-phosphate. alpha-D-Glucose 6-phosphate <=> beta-D-Fructose 6-phosphate (R02740, EC 5.3.1.9). Catalysed by glucose-6-phosphate isomerase: JD108_18775.
- 2-Deoxy-D-ribose 1-phosphate <=> 2-Deoxy-D-ribose 5-phosphate (R02749, EC 5.4.2.7). Catalysed by phosphopentomutase: deoB.
- 2-Deoxy-D-ribose 5-phosphate <=> D-Glyceraldehyde 3-phosphate. 2-Deoxy-D-ribose 5-phosphate <=> D-Glyceraldehyde 3-phosphate + Acetaldehyde (R01066, EC 4.1.2.4). Catalysed by deoxyribose-phosphate aldolase: JD108_14335.
- 2-Deoxy-D-ribose 5-phosphate <=> Deoxyribose. 2-Deoxy-D-ribose 5-phosphate + ADP <=> Deoxyribose + ATP (R02750, EC 2.7.1.15). Catalysed by ribokinase: rbsK.
- 3-Oxoacyl-[acyl-carrier protein] <=> (3R)-3-Hydroxyacyl-[acyl-carrier protein]. (3R)-3-Hydroxyacyl-[acyl-carrier protein] + NADP+ <=> 3-Oxoacyl-[acyl-carrier protein] + NADPH + H+ (R02767, EC 1.1.1.100). Catalysed by 3-oxoacyl-[acyl-carrier protein] reductase: fabG, JD108_10255, JD108_11170, JD108_11345.
- (3R)-3-Hydroxyacyl-[acyl-carrier protein] <=> trans-2,3-Dehydroacyl-[acyl-carrier protein]. (3R)-3-Hydroxyacyl-[acyl-carrier protein] <=> trans-2,3-Dehydroacyl-[acyl-carrier protein] + H2O (R10208, EC 4.2.1.59). Catalysed by 3-hydroxyacyl-[acyl-carrier-protein] dehydratase: fabZ.
- UDP-N-acetylmuramoyl-L-alanine <=> UDP-N-acetylmuramoyl-L-alanyl-D-glutamate. ATP + UDP-N-acetylmuramoyl-L-alanine + D-Glutamate <=> ADP + Orthophosphate + UDP-N-acetylmuramoyl-L-alanyl-D-glutamate (R02783, EC 6.3.2.9). Catalysed by UDP-N-acetylmuramoylalanine--D-glutamate ligase: JD108_08530.
- UDP-N-acetylmuramoyl-L-alanyl-gamma-D-glutamyl-L-lysine <=> UDPMurNAc(oyl-L-Ala-D-gamma-Glu-L-Lys-D-Ala-D-Ala). ATP + UDP-N-acetylmuramoyl-L-alanyl-gamma-D-glutamyl-L-lysine + D-Alanyl-D-alanine <=> ADP + Orthophosphate + UDPMurNAc(oyl-L-Ala-D-gamma-Glu-L-Lys-D-Ala-D-Ala) (R04573, EC 6.3.2.10). Catalysed by UDP-N-acetylmuramoyl-tripeptide--D-alanyl-D-alanine ligase: JD108_14310.
- UDPMurNAc(oyl-L-Ala-D-gamma-Glu-L-Lys-D-Ala-D-Ala) <=> MurAc(oyl-L-Ala-D-gamma-Glu-L-Lys-D-Ala-D-Ala)-diphospho-undecaprenol. UDPMurNAc(oyl-L-Ala-D-gamma-Glu-L-Lys-D-Ala-D-Ala) + di-trans,poly-cis-Undecaprenyl phosphate <=> UMP + MurAc(oyl-L-Ala-D-gamma-Glu-L-Lys-D-Ala-D-Ala)-diphospho-undecaprenol (R05629, EC 2.7.8.13). Catalysed by phospho-N-acetylmuramoyl-pentapeptide-transferase: JD108_08525.
- MurAc(oyl-L-Ala-D-gamma-Glu-L-Lys-D-Ala-D-Ala)-diphospho-undecaprenol <=> Undecaprenyl-diphospho-N-acetylmuramoyl-(N-acetylglucosamine)-L-alanyl-gamma-D-glutamyl-L-lysyl-D-alanyl-D-alanine. MurAc(oyl-L-Ala-D-gamma-Glu-L-Lys-D-Ala-D-Ala)-diphospho-undecaprenol + UDP-N-acetyl-alpha-D-glucosamine <=> Undecaprenyl-diphospho-N-acetylmuramoyl-(N-acetylglucosamine)-L-alanyl-gamma-D-glutamyl-L-lysyl-D-alanyl-D-alanine + UDP (R05662, EC 2.4.1.227). Catalysed by UDP-N-acetylglucosamine--N-acetylmuramyl-(pentapeptide) pyrophosphoryl-undecaprenol N-acetylglucosamine transferase: murG.
- XTP <=> Xanthosine 5'-phosphate. XTP + H2O <=> Xanthosine 5'-phosphate + Diphosphate (R02720, EC 3.6.1.66). Catalysed by XTP/dITP diphosphohydrolase: JD108_15705.
- Pantetheine <=> Pantetheine 4'-phosphate. ATP + Pantetheine <=> ADP + Pantetheine 4'-phosphate (R02971, EC 2.7.1.33). Catalysed by type I pantothenate kinase: JD108_17125; type III pantothenate kinase: JD108_00865.
- UDP-N-acetylmuramoyl-L-alanine <=> UDP-N-acetylmuramate. ATP + UDP-N-acetylmuramate + L-Alanine <=> ADP + Orthophosphate + UDP-N-acetylmuramoyl-L-alanine (R03193, EC 6.3.2.8). Catalysed by UDP-N-acetylmuramate--alanine ligase: JD108_15510.
- O-Acetyl-L-homoserine <=> L-Cystathionine. O-Acetyl-L-homoserine + L-Cysteine <=> L-Cystathionine + Acetate (R03217, EC 2.5.1.48). Catalysed by cystathionine gamma-synthase: JD108_08340.
- 2',3'-Cyclic AMP <=> 3'-AMP. 2',3'-Cyclic AMP + H2O <=> 3'-AMP (R03537, EC 3.1.4.16). Catalysed by 2',3'-cyclic-nucleotide 2'-phosphodiesterase / 3'-nucleotidase: JD108_15360; 2',3'-cyclic-nucleotide 2'-phosphodiesterase: JD108_10310.
- 3'-AMP <=> Adenosine. 3'-AMP + H2O <=> Adenosine + Orthophosphate (R01562, EC 3.1.3.6). Catalysed by 2',3'-cyclic-nucleotide 2'-phosphodiesterase / 3'-nucleotidase: JD108_15360; 5'/3'-nucleotidase: surE.
- 2',3'-Cyclic UMP <=> 3'-UMP. 2',3'-Cyclic UMP + H2O <=> 3'-UMP (R03538, EC 3.1.4.16). Catalysed by 2',3'-cyclic-nucleotide 2'-phosphodiesterase / 3'-nucleotidase: JD108_15360; 2',3'-cyclic-nucleotide 2'-phosphodiesterase: JD108_10310.
- 3'-UMP <=> Uridine. 3'-UMP + H2O <=> Uridine + Orthophosphate (R01877, EC 3.1.3.6). Catalysed by 2',3'-cyclic-nucleotide 2'-phosphodiesterase / 3'-nucleotidase: JD108_15360; 5'/3'-nucleotidase: surE.
- Carbamate <=> Carbamoyl phosphate. ATP + Carbamate <=> ADP + Carbamoyl phosphate (R01395, EC 2.7.2.2, 6.3.5.5). Catalysed by carbamate kinase: arcC; carbamoyl-phosphate synthase large subunit: carB, JD108_19950; carbamoyl-phosphate synthase small subunit: carA, JD108_19955.
- D-Allose 6-phosphate <=> D-Allulose 6-phosphate (R09030, EC 5.3.1.6). Catalysed by ribose 5-phosphate isomerase B: rpiB.
- L-Selenocysteine <=> L-Alanine + Hydrogen selenide. L-Selenocysteine + Reduced acceptor <=> Hydrogen selenide + L-Alanine + Acceptor (R03599, EC 4.4.1.16). Catalysed by cysteine desulfurase / selenocysteine lyase: JD108_04405.
- Glutaminyl-tRNA <=> L-Glutamine. ATP + L-Glutamine + tRNA(Gln) <=> AMP + Diphosphate + Glutaminyl-tRNA (R03652, EC 6.1.1.18). Catalysed by glutaminyl-tRNA synthetase: JD108_21165.
- Phylloquinone <=> Phylloquinol. Phylloquinone + NADH + H+ <=> Phylloquinol + NAD+ (R03816, EC 1.6.5.2). Catalysed by NAD(P)H dehydrogenase (quinone): wrbA.
- Glutaminyl-tRNA <=> L-Glutamyl-tRNA(Gln). Glutaminyl-tRNA + L-Glutamate + Orthophosphate + ADP <=> L-Glutamyl-tRNA(Gln) + L-Glutamine + ATP + H2O (R03905, EC 6.3.5.7). Catalysed by aspartyl-tRNA(Asn)/glutamyl-tRNA(Gln) amidotransferase subunit A: gatA (JD108_03190); aspartyl-tRNA(Asn)/glutamyl-tRNA(Gln) amidotransferase subunit B: gatB (JD108_03195); aspartyl-tRNA(Asn)/glutamyl-tRNA(Gln) amidotransferase subunit C: gatC (JD108_03185).
- L-Glutamyl-tRNA(Gln) <=> L-Glutamate. ATP + L-Glutamate + tRNA(Gln) <=> AMP + Diphosphate + L-Glutamyl-tRNA(Gln) (R03651, EC 6.1.1.24). Catalysed by nondiscriminating glutamyl-tRNA synthetase: JD108_01215.
- 2',3'-Cyclic CMP <=> 3'-CMP. 2',3'-Cyclic CMP + H2O <=> 3'-CMP (R03929, EC 3.1.4.16). Catalysed by 2',3'-cyclic-nucleotide 2'-phosphodiesterase / 3'-nucleotidase: JD108_15360; 2',3'-cyclic-nucleotide 2'-phosphodiesterase: JD108_10310.
- 3'-CMP <=> Cytidine. 3'-CMP + H2O <=> Cytidine + Orthophosphate (R02370, EC 3.1.3.6). Catalysed by 2',3'-cyclic-nucleotide 2'-phosphodiesterase / 3'-nucleotidase: JD108_15360; 5'/3'-nucleotidase: surE.
- 3-Hydroxyisovaleryl-CoA <=> 3-Methylcrotonyl-CoA. 3-Hydroxyisovaleryl-CoA <=> 3-Methylcrotonyl-CoA + H2O (R04137, EC 4.2.1.17). Catalysed by enoyl-CoA hydratase: JD108_21640.
- (2S,3S)-3-Hydroxy-2-methylbutanoyl-CoA <=> 2-Methylbut-2-enoyl-CoA. (2S,3S)-3-Hydroxy-2-methylbutanoyl-CoA <=> 2-Methylbut-2-enoyl-CoA + H2O (R04204, EC 4.2.1.17). Catalysed by enoyl-CoA hydratase: JD108_21640.
- 2-Methylbut-2-enoyl-CoA <=> (S)-2-Methylbutanoyl-CoA. (S)-2-Methylbutanoyl-CoA + Acceptor <=> 2-Methylbut-2-enoyl-CoA + Reduced acceptor (R03172, EC 1.3.8.1). Catalysed by butyryl-CoA dehydrogenase: JD108_20905.
- L-Selenocysteine <=> L-Selenocystathionine. O-Phosphorylhomoserine + L-Selenocysteine <=> L-Selenocystathionine + Orthophosphate (R04944, EC 2.5.1.48). Catalysed by cystathionine gamma-synthase: JD108_08340.
- Selenohomocysteine <=> L-Selenomethionine. Selenohomocysteine + 5-Methyltetrahydropteroyltri-L-glutamate <=> L-Selenomethionine + Tetrahydropteroyltri-L-glutamate (R09365, EC 2.1.1.13). Catalysed by 5-methyltetrahydrofolate--homocysteine methyltransferase: metH; methionine synthase / methylenetetrahydrofolate reductase (NADH): JD108_13675.
- L-Selenomethionine <=> Methaneselenol. L-Selenomethionine + H2O <=> Methaneselenol + Ammonia + 2-Oxobutanoate (R04770, EC 4.4.1.11). Catalysed by methionine-gamma-lyase: JD108_10665, JD108_21125.
- L-Selenomethionine <=> Selenomethionyl-tRNA(Met). ATP + L-Selenomethionine + tRNA(Met) <=> AMP + Diphosphate + Selenomethionyl-tRNA(Met) (R04773, EC 6.1.1.10). Catalysed by methionyl-tRNA synthetase: metG (JD108_00595).
- L-Selenocysteine <=> L-Selenocystathionine. O-Succinyl-L-homoserine + L-Selenocysteine <=> L-Selenocystathionine + Succinate (R04946, EC 2.5.1.48). Catalysed by cystathionine gamma-synthase: JD108_08340.
- 2',3'-Cyclic GMP <=> Guanosine 3'-phosphate. 2',3'-Cyclic GMP + H2O <=> Guanosine 3'-phosphate (R05135, EC 3.1.4.16). Catalysed by 2',3'-cyclic-nucleotide 2'-phosphodiesterase / 3'-nucleotidase: JD108_15360; 2',3'-cyclic-nucleotide 2'-phosphodiesterase: JD108_10310.
- Guanosine 3'-phosphate <=> Guanosine. Guanosine 3'-phosphate + H2O <=> Guanosine + Orthophosphate (R02148, EC 3.1.3.6). Catalysed by 2',3'-cyclic-nucleotide 2'-phosphodiesterase / 3'-nucleotidase: JD108_15360; 5'/3'-nucleotidase: surE.
- Chloroacetic acid <=> Glycolate. Chloroacetic acid + H2O <=> Glycolate + Hydrochloric acid (R05287, EC 3.8.1.2). Catalysed by 2-haloacid dehalogenase: JD108_05700.
- L-Allothreonine <=> Glycine. L-Allothreonine <=> Glycine + Acetaldehyde (R06171, EC 4.1.2.48). Catalysed by threonine aldolase: JD108_05235, ltaE.
- (R,R)-Tartaric acid <=> 2-Hydroxy-3-oxosuccinate. (R,R)-Tartaric acid + NAD+ <=> 2-Hydroxy-3-oxosuccinate + NADH + H+ (R06180, EC 1.1.1.93). Catalysed by tartrate dehydrogenase/decarboxylase / D-malate dehydrogenase: JD108_07975, JD108_11335.
- (S)-2-Aminobutanoate <=> 2-Oxobutanoate. (S)-2-Aminobutanoate + 2-Oxoglutarate <=> 2-Oxobutanoate + L-Glutamate (R10991, EC 2.6.1.42). Catalysed by branched-chain amino acid aminotransferase: JD108_16745.
- Oxamate <=> Oxalate. Oxamate + H2O <=> Oxalate + Ammonia (R11617, EC 3.5.1.126). Catalysed by oxamate amidohydrolase: ggt (JD108_21170).
- Acyl-[acyl-carrier protein] <=> Acyl phosphate. Acyl-[acyl-carrier protein] + Orthophosphate <=> Acyl phosphate + Acyl-carrier protein (R12240, EC 2.3.1.274). Catalysed by phosphate acyltransferase: plsX (JD108_09530).
- Acyl-[acyl-carrier protein] + Malonyl-[acyl-carrier protein] <=> 3-Oxoacyl-[acyl-carrier protein] + CO2 + Acyl-carrier protein (R02768, EC 2.3.1.179). Catalysed by 3-oxoacyl-[acyl-carrier-protein] synthase II: fabF.

Other genes on the map:
- atpB (JD108_20720): F0F1 ATP synthase subunit A [K02108]
- atpF (JD108_20710): F0F1 ATP synthase subunit B [K02109]
- atpE (JD108_20715): F0F1 ATP synthase subunit C [K02110]
- JD108_20700: F0F1 ATP synthase subunit alpha [K02111; EC 7.1.2.2, 7.2.2.1]
- atpD (JD108_20690): F0F1 ATP synthase subunit beta [K02112; EC 7.1.2.2, 7.2.2.1]
- JD108_20705: F0F1 ATP synthase subunit delta [K02113]
- JD108_20685: F0F1 ATP synthase subunit epsilon [K02114]
- JD108_20695: F0F1 ATP synthase subunit gamma [K02115]
- JD108_02115: b(o/a)3-type cytochrome-c oxidase subunit 1 [K02274; EC 7.1.1.9]
- ctaD (JD108_18995): cytochrome c oxidase subunit I [K02274; EC 7.1.1.9]
- JD108_02110: cytochrome c oxidase subunit II [K02275; EC 7.1.1.9]
- JD108_05085: cupredoxin domain-containing protein [K02275; EC 7.1.1.9]
- coxB (JD108_19000): cytochrome c oxidase subunit II [K02275; EC 7.1.1.9]
- JD108_18990: cytochrome (ubi)quinol oxidase subunit III [K02276; EC 7.1.1.9]
- JD108_18985: cytochrome C oxidase subunit IV family protein [K02277; EC 7.1.1.9]
- cyoC (JD108_17475): cytochrome o ubiquinol oxidase subunit III [K02299]
- cyoD (JD108_17470): cytochrome o ubiquinol oxidase subunit IV [K02300]
- nagB (JD108_05540): glucosamine-6-phosphate deaminase [K02564; EC 3.5.99.6]
- JD108_05045: NAD(P)/FAD-dependent oxidoreductase [K03885; EC 1.6.5.9]
- JD108_05135: NAD(P)/FAD-dependent oxidoreductase [K03885; EC 1.6.5.9]
- JD108_12300: ubiquinol-cytochrome c reductase iron-sulfur subunit [K03886; EC 7.1.1.8]
- JD108_12295: cytochrome b6 [K03887; EC 7.1.1.8]
- JD108_12290: c-type cytochrome [K03888; EC 7.1.1.8]
- JD108_06555: transglycosylase domain-containing protein [K05366; EC 2.4.99.28, 3.4.16.4]
- JD108_00115: D-alanyl-D-alanine carboxypeptidase [K07258; EC 3.4.16.4]
- JD108_11905: D-alanyl-D-alanine carboxypeptidase [K07258; EC 3.4.16.4]
- JD108_12800: D-alanyl-D-alanine carboxypeptidase [K07258; EC 3.4.16.4]
- JD108_12885: D-alanyl-D-alanine carboxypeptidase [K07258; EC 3.4.16.4]
- dacB (JD108_12080): D-alanyl-D-alanine carboxypeptidase/D-alanyl-D-alanine-endopeptidase [K07259; EC 3.4.16.4, 3.4.21.-]
- JD108_09370: M15 family metallopeptidase [K07260; EC 3.4.17.14]
- JD108_08515: stage V sporulation protein D [K08384]
- JD108_08510: PASTA domain-containing protein [K08724]
- JD108_06155: PBP1A family penicillin-binding protein [K12555; EC 2.4.99.28, 3.4.16.4]
- JD108_01735: DoxX family membrane protein [K16937; EC 1.8.5.2]
- JD108_20965: penicillin-binding protein 1A [K21464; EC 2.4.99.28, 3.4.16.4]

Name of this pathway: Metabolic pathways - Brevibacillus composti
KEGG pathway bcop01100

Modules complete in this genome:
- Lysine biosynthesis, DAP dehydrogenase pathway, aspartate => lysine (M00526)
- Lysine biosynthesis, DAP aminotransferase pathway, aspartate => lysine (M00527)
- Valine/isoleucine biosynthesis, pyruvate => valine / 2-oxobutanoate => isoleucine (M00019)
- Cysteine biosynthesis, serine => cysteine (M00021)
- Shikimate pathway, phosphoenolpyruvate + erythrose-4P => chorismate (M00022)
- C10-C20 isoprenoid biosynthesis, bacteria (M00364)
- Ornithine biosynthesis, glutamate => ornithine (M00028)
- Pyrimidine degradation, uracil => beta-alanine, thymine => 3-aminoisobutanoate (M00046)
- De novo purine biosynthesis, PRPP + glutamine => IMP (M00048)
- Adenine ribonucleotide biosynthesis, IMP => ADP,ATP (M00049)
- Guanine ribonucleotide biosynthesis, IMP => GDP,GTP (M00050)
- Pyrimidine ribonucleotide biosynthesis, UMP => UDP/UTP,CDP/CTP (M00052)
- Deoxyribonucleotide biosynthesis, ADP/GDP/CDP/UDP => dATP/dGTP/dCTP/dUTP (M00053)
- Methionine salvage pathway (M00034)
- beta-Oxidation, acyl-CoA synthesis (M00086)
- Polyamine biosynthesis, arginine => agmatine => putrescine => spermidine (M00133)
- C1-unit interconversion, prokaryotes (M00140)
- Histidine degradation, histidine => N-formiminoglutamate => glutamate (M00045)
- Citrate cycle, first carbon oxidation, oxaloacetate => 2-oxoglutarate (M00010)
- Citrate cycle, second carbon oxidation, 2-oxoglutarate => oxaloacetate (M00011)
- Glyoxylate cycle (M00012)
- Glycolysis, core module involving three-carbon compounds (M00002)
- Gluconeogenesis, oxaloacetate => fructose-6P (M00003)
- PRPP biosynthesis, ribose-5P => PRPP (M00005)
- Glycolysis (Embden-Meyerhof pathway), glucose => pyruvate (M00001)
- NAD biosynthesis, aspartate => quinolinate => NAD (M00115)
- Pantothenate biosynthesis, valine/L-aspartate => pantothenate (M00119)
- Pentose phosphate pathway, non-oxidative phase, fructose-6P => ribose-5P (M00007)
- Citrate cycle (TCA cycle, Krebs cycle) (M00009)
- Proline biosynthesis, glutamate => proline (M00015)
- Threonine biosynthesis, aspartate => homoserine => threonine (M00018)
- Coenzyme A biosynthesis, pantothenate => CoA (M00120)
- C5 isoprenoid biosynthesis, non-mevalonate pathway (M00096)
- Cytochrome bc1 complex respiratory unit (M00151)
- Cytochrome c oxidase, prokaryotes (M00155)
- Glycine cleavage system (M00621)
- Isoleucine biosynthesis, threonine => 2-oxobutanoate => isoleucine (M00570)
- F-type ATPase, prokaryotes and chloroplasts (M00157)
- Leucine biosynthesis, 2-oxoisovalerate => 2-oxoisocaproate (M00432)
- Fatty acid biosynthesis, initiation (M00082)
- Fatty acid biosynthesis, elongation (M00083)
- Pyruvate oxidation, pyruvate => acetyl-CoA (M00307)
- Phosphatidylethanolamine (PE) biosynthesis, PA => PS => PE (M00093)
- Arginine biosynthesis, ornithine => arginine (M00844)
- Lipoic acid biosynthesis, animals and bacteria, octanoyl-ACP => dihydrolipoyl-H => dihydrolipoyl-E2 (M00883)
- Molybdenum cofactor biosynthesis, GTP => molybdenum cofactor (M00880)
- Pyrimidine deoxyribonucleotide biosynthesis, UDP => dTTP (M00938)
- Proline degradation, proline => glutamate (M00970)
- Proline metabolism (M00972)
- Heme biosynthesis, bacteria, glutamyl-tRNA => coproporphyrin III => heme (M00926)
- UDP-GlcNAc biosynthesis, prokaryotes, Fru-6P => UDP-GlcNAc (M00909)
- Pyridoxal phosphate biosynthesis, R5P + glyceraldehyde-3P + glutamine => pyridoxal-P (M00916)
- Thiamine salvage pathway, HMP/HET => TMP (M00899)
- Thiamine biosynthesis, prokaryotes, AIR (+ DXP/glycine) => TMP/TPP (M00895)
- UDP-MurNAc biosynthesis, Fru-6P => UDP-MurNAc (M00995)
- PreQ1 biosynthesis, GTP => 7-Aminomethyl-7-deazaguanine (M00988)
- UDP-ManNAcA biosynthesis, UDP-GlcNAc => UDP-ManNAcA (M01014)
- Methylcitrate cycle (M00982)

Related pathways:
- Glycolysis / Gluconeogenesis; Citrate cycle (TCA cycle); Pentose phosphate pathway; Pentose and glucuronate interconversions; Fructose and mannose metabolism; Galactose metabolism; Fatty acid biosynthesis; Fatty acid degradation; Mycolic acid biosynthesis; Ubiquinone and other terpenoid-quinone biosynthesis; Oxidative phosphorylation; Arginine biosynthesis; Purine metabolism; Pyrimidine metabolism; Alanine, aspartate and glutamate metabolism; Glycine, serine and threonine metabolism; Monobactam biosynthesis; Cysteine and methionine metabolism; Valine, leucine and isoleucine degradation; Valine, leucine and isoleucine biosynthesis; Lysine biosynthesis; Lysine degradation; Arginine and proline metabolism; Carbapenem biosynthesis; Histidine metabolism; Tyrosine metabolism; Phenylalanine metabolism; Benzoate degradation; Tryptophan metabolism; Phenylalanine, tyrosine and tryptophan biosynthesis; Novobiocin biosynthesis; beta-Alanine metabolism; Taurine and hypotaurine metabolism; Selenocompound metabolism; Cyanoamino acid metabolism; D-Amino acid metabolism; Glutathione metabolism; Starch and sucrose metabolism; Amino sugar and nucleotide sugar metabolism; Streptomycin biosynthesis; O-Antigen nucleotide sugar biosynthesis; O-Antigen repeat unit biosynthesis; Exopolysaccharide biosynthesis; Peptidoglycan biosynthesis; Teichoic acid biosynthesis; Glycerolipid metabolism; Inositol phosphate metabolism; Glycerophospholipid metabolism; alpha-Linolenic acid metabolism; Pyruvate metabolism; Aminobenzoate degradation; Glyoxylate and dicarboxylate metabolism; Propanoate metabolism; Styrene degradation; Butanoate metabolism; C5-Branched dibasic acid metabolism; One carbon pool by folate; Methane metabolism; Carbon fixation by Calvin cycle; Other carbon fixation pathways; Thiamine metabolism; Riboflavin metabolism; Vitamin B6 metabolism; Nicotinate and nicotinamide metabolism; Pantothenate and CoA biosynthesis; Biotin metabolism; Lipoic acid metabolism; Folate biosynthesis; Porphyrin metabolism; Terpenoid backbone biosynthesis; Carotenoid biosynthesis; Pinene, camphor and geraniol degradation; Nitrogen metabolism; Sulfur metabolism; Biosynthesis of various plant secondary metabolites
